A KEGG organism pathway
Organism: Drosophila miranda (Eukaryotes > Animals > Insects > Diptera)
Derived from the reference map by orthology, which does not show that the pathway is active here.

[Reactions]
- Sulfate => Adenylyl sulfate. ATP + Sulfate <=> Diphosphate + Adenylyl sulfate (R00529, EC 2.7.7.4). Catalysed by 3'-phosphoadenosine 5'-phosphosulfate synthase: Papss (108153075).
- Adenylyl sulfate => 3'-Phosphoadenylyl sulfate. ATP + Adenylyl sulfate <=> ADP + 3'-Phosphoadenylyl sulfate (R00509, EC 2.7.1.25). Catalysed by 3'-phosphoadenosine 5'-phosphosulfate synthase: Papss.

Name of this pathway: Sulfur cycle - Drosophila miranda
KEGG pathway dmn01320
Class: Pathway map
